A KEGG organism pathway
Organism: Helicobacter pylori SNT49 (Prokaryotes > Bacteria > Campylobacterota > Helicobacter)
Derived from the reference map by orthology, which does not show that the pathway is active here.

Interactions and regulation (reference wiring, genes placed by orthology):
- Key: -> activation, -| inhibition, => induced expression, =| repressed expression, --- binding, -+- dissociation, ..> indirect effect, -/- lost interaction, ... state change.
- Molybdate is linked to the complex of HPSNT_02435 [modC] + HPSNT_02430 [modB] + HPSNT_02425 [modA] (relation type not given)
- L-Cystine is linked to the complex of HPSNT_04865 [tcyB] + HPSNT_04870 [tcyA] (relation type not given)
- Lipopolysaccharide is linked to the complex of HPSNT_03700 [lptB] + HPSNT_07425 [lptG] + HPSNT_05415 [lptF] (relation type not given)
- Betaine/Choline/L-Proline is linked to the complex of HPSNT_04245 [opuA] + HPSNT_04240 [opuC] (relation type not given)
- D-Methionine is linked to the complex of metN + HPSNT_07915 [metI] + HPSNT_07850 [metQ] (relation type not given)
- Dipeptide/Heme/5-Aminolevulinate is linked to the complex of HPSNT_01695 [dppF] + HPSNT_01690 [dppD] + HPSNT_01685 [dppC] + HPSNT_01680 [dppB] + HPSNT_01675 [dppA] (relation type not given)
- Phospholipid is linked to the complex of HPSNT_07250 [mlaF] + HPSNT_07255 [mlaE] + HPSNT_07245 [mlaD] (relation type not given)

Genes:
- HPSNT_02425: molybdenum ABC transporter ModA [K02020]
- HPSNT_02430: molybdenum ABC transporter ModB [K02018]
- HPSNT_02435: molybdenum ABC transporter ModD [K02017; EC 7.3.2.5]
- HPSNT_04240: osmoprotection protein (proWX) [K05845]
- HPSNT_04245: osmoprotection protein (proV) [K05847; EC 7.6.2.9]
- HPSNT_07245: ABC transport system substrate binding protein [K02067]
- HPSNT_07255: ABC transporter permease protein [K02066]
- HPSNT_07250: ABC transporter ATP-binding protein [K02065]
- HPSNT_04870: putative polar amino acid transport system substrate-binding protein [K02424]
- HPSNT_04865: amino acid ABC transporter permease protein (yckJ) [K10009]
- HPSNT_07850: outer membrane protein [K02073]
- HPSNT_07915: ABC transporter, permease protein [K02072]
- metN (HPSNT_07910): DL-methionine transporter ATP-binding subunit [K02071]
- HPSNT_01675: dipeptide ABC transporter periplasmic dipeptide-binding protein DppA [K12368]
- HPSNT_01680: dipeptide transport system permease protein [K12369]
- HPSNT_01685: dipeptide ABC transporter permease protein (dppC) [K12370]
- HPSNT_01690: dipeptide ABC transporter ATP-binding protein (dppD) [K12371]
- HPSNT_01695: dipeptide ABC transporter [K12372]
- HPSNT_06290: hypothetical protein [K13893]
- HPSNT_06285: oligopeptide ABC transporter, permease protein [K13894]
- HPSNT_01450: oligopeptide permease integral membrane protein [K13895]
- HPSNT_01445: oligopeptide permease ATPase protein [K13896]
- HPSNT_05415: hypothetical protein [K07091]
- HPSNT_07425: hypothetical protein [K11720]
- HPSNT_03700: ABC transporter ATP-binding protein [K06861; EC 7.5.2.5]
- HPSNT_03875: cell division protein FtsX [K09811]
- HPSNT_03870: cell division protein FtsE [K09812]
- HPSNT_01975: ABC-type transport system, ATP binding protein [K11085; EC 7.5.2.6]

This pathway is ABC transporters - Helicobacter pylori SNT49.
KEGG pathway hen02010
Class: Environmental Information Processing > Membrane transport
